Vitamin B6 metabolism in Mycobacterium avium subsp. hominissuis
Subsystem of 439334.678 (emmamglass/ProbioticsAndWomensHealth), a genome-scale metabolic model of Mycobacterium avium subsp. hominissuis. It holds 9 reactions and 8 genes.
The model file names no subsystems; reactions are grouped by the subsystem or pathway that their identifiers have in BiGG, VMH, KEGG or MetaCyc, so a group may be only a fragment of its pathway.
Gene identifiers with a prefix, such as bur:Bcep18194_B2855, appear to be sequence matches in KEGG and can belong to other species.

- Pyridoxol + NADP <-> Pyridoxal + NADPH + H+ in the cytosol. PYRIDOXINE-4-DEHYDROGENASE-RXN (EC 1.1.1.65), encoded by bur:Bcep18194_B2855 or mavi:RC58_05445 or mpa:MAP_4046c or rru:Rru_A1059.
- 4-(Phosphonooxy)-threonine + H2O -> 4-Hydroxy-L-threonine + Phosphate in the cytosol. O-Phospho-4-hydroxy-L-threonine phospho-lyase (adding water) (EC 4.2.3.1), encoded by mav:MAV_1510.
- Pyridoxine phosphate + O2 -> Pyridoxal phosphate + H2O2 in the cytosol. 1.4.3.5 (Plastidal), encoded by mavi:RC58_15030.
- Pyridoxamine phosphate + H2O + O2 -> NH3 + Pyridoxal phosphate + H2O2 in the cytosol. 1.4.3.5 (Plastidal), encoded by mavi:RC58_15030.
- O2 + Pyridoxol -> H2O2 + Pyridoxal in the cytosol. Pyridoxine:oxygen oxidoreductase (deaminating) (EC 1.1.3.12, 1.4.3.5), encoded by mavi:RC58_15030.
- PM + H2O + O2 -> NH3 + H2O2 + Pyridoxal in the cytosol. Pyridoxamine:oxygen oxidoreductase (deaminating) (EC 1.4.3.5), encoded by mavi:RC58_15030.
- 4-(Phosphonooxy)-threonine + 2-Oxoglutarate <-> 2-Oxo-3-hydroxy-4-phosphobutanoate + L-Glutamate in the cytosol. O-Phospho-4-hydroxy-L-threonine:2-oxoglutarate aminotransferase (EC 2.6.1.52), encoded by mpa:MAP_0823c.
- NAD + 4-(Phosphonooxy)-threonine <-> 2-Amino-3-oxo-4-phosphonooxybutyrate + NADH + H+ in the cytosol. NAD-dependent threonine 4-phosphate dehydrogenase (EC 1.1.1.262), encoded by rhj:HZY79_12550.
- H+ + 2-Amino-3-oxo-4-phosphonooxybutyrate -> 3-Amino-2-oxopropyl phosphate + CO2 in the cytosol. rxn05116, encoded by rhj:HZY79_12550.

Genes: bur:Bcep18194_B2855, mavi:RC58_05445, mpa:MAP_4046c, rru:Rru_A1059, mav:MAV_1510, mavi:RC58_15030, mpa:MAP_0823c, rhj:HZY79_12550